Path2Models BMID000000141422: Reactions with no subsystem (part 1 of 5)
Organism: Acidovorax ebreus (strain TPSY)
706 reactions and 541 genes.

- H2O + cystathionine <=> homocysteine zwitterion + NH4(+) + pyruvate in the intracellular. Cystathionine L-homocysteine-lyase (deaminating) (EC 4.4.1.8), encoded by Dtpsy_1601.
- H(+) + 2 L-methionine zwitterion <=> S-methyl-L-methionine zwitterion + homocysteine zwitterion in the intracellular. MNXR2930_i (EC 2.1.1.10), encoded by MetaCyc_GHOO_102_MONOMER.
- H(+) + 2-iminoacetate + H2O <=> NH4(+) + glyoxylate in the intracellular. MNXR62931_i (EC 1.4.3.19), no gene assigned.
- D-threo-isocitrate(3-) <=> succinate(2-) + glyoxylate in the intracellular. MNXR3074_i (EC 4.1.3.1), encoded by MetaCyc_GHOO_1471_MONOMER.
- H2O + glycine + NAD(+) <=> H(+) + NADH(2-) + NH4(+) + glyoxylate in the intracellular. glycine:NAD+ oxidoreductase (deaminating) (EC 1.4.1.1, 1.4.1.10), encoded by MetaCyc_GHOO_1769_MONOMER.
- 2 H2O + acetyl-CoA(4-) <=> 5 H(+) + CoA + glyoxylate in the intracellular. MNXR22522_i, no gene assigned.
- H2O + prop-2-ynal + NAD(+) <=> 2 H(+) + NADH(2-) + propynoate in the intracellular. 2-Propyn-1-al:NAD+ oxidoreductase (EC 1.2.1.3), encoded by Dtpsy_1046 or Dtpsy_1694 or Dtpsy_1966.
- CoA + pyruvate + NAD(+) <=> NADH(2-) + CO(2) + acetyl-CoA(4-) in the intracellular. pyruvate:NAD+ 2-oxidoreductase (CoA-acetylating) (EC 1.2.1.-, 1.2.1.51, 1.2.4.1, 1.8.1.4, 2.3.1.12), encoded by Dtpsy_1140 or Dtpsy_1629 or Dtpsy_1657 or Dtpsy_1658 or Dtpsy_1659 or Dtpsy_1904 or Dtpsy_2097 or MetaCyc_GHOO_1687_MONOMER.
- acetyl-CoA(4-) + Carboxybiotin-carboxyl-carrier protein <=> malonyl-CoA(5-) + Holo-[carboxylase] in the intracellular. Acetyl-CoA:carbon-dioxide ligase (ADP-forming) (EC 6.4.1.2), encoded by Dtpsy_2089 or Dtpsy_2594 or Dtpsy_2948 or Dtpsy_2949 or Dtpsy_3422.
- ATP + bicarbonate + Holo-[carboxylase] <=> Carboxybiotin-carboxyl-carrier protein + ADP + phosphate in the intracellular. biotin-carboxyl-carrier-protein:carbon-dioxide ligase (ADP-forming) (EC 6.3.4.14), encoded by Dtpsy_2948 or Dtpsy_3422 or Dtpsy_2089 or Dtpsy_2594 or Dtpsy_2949.
- H2O + 3-[(3aS,4S,5R,7aS)-5-hydroxy-7a-methyl-1-oxo-octahydro-1H-inden-4-yl]-3-oxopropanoyl-CoA <=> H(+) + 3-[(3aS,4S,5R,7aS)-5-hydroxy-7a-methyl-1-oxo-octahydro-1H-indene-4-carboxylate + acetyl-CoA(4-) in the intracellular. MNXR22346_i (EC 3.1.2.-), no gene assigned.
- CoA + a [pyruvate dehydrogenase E2 protein] N6-S-acetyldihydrolipoyl-L-lysine <=> a [pyruvate dehydrogenase E2 protein] N6-dihydrolipoyl-L-lysine + acetyl-CoA(4-) in the intracellular. MNXR24111_i (EC 2.3.1.12), no gene assigned.
- H(+) + NADH(2-) + a [pyruvate dehydrogenase E2 protein] N6-lipoyl-L-lysine <=> a [pyruvate dehydrogenase E2 protein] N6-dihydrolipoyl-L-lysine + NAD(+) in the intracellular. MNXR24110_i (EC 1.8.1.4), no gene assigned.
- CoA + 2-oxoglutarate + NAD(+) <=> NADH(2-) + CO(2) + succinyl-CoA(5-) in the intracellular. 2-Oxoglutarate dehydrogenase complex (EC 1.2.1.52, 1.2.4.2, 1.8.1.4, 2.3.1.61), encoded by Dtpsy_1140 or Dtpsy_1629 or Dtpsy_1659 or Dtpsy_1904 or Dtpsy_1905 or Dtpsy_1906.
- 2 H(+) + 2-oxoglutarate + Enzyme N6-(lipoyl)lysine <=> CO(2) + [Dihydrolipoyllysine-residue succinyltransferase] S-succinyldihydrolipoyllysine in the intracellular. 2-oxoglutarate:[dihydrolipoyllysine-residue succinyltransferase]-lipoyllysine 2-oxidoreductase (decarboxylating, acceptor-succinylating) (EC 1.2.4.2), encoded by Dtpsy_1140 or Dtpsy_1629 or Dtpsy_1659 or Dtpsy_1904 or Dtpsy_1905 or Dtpsy_1906.
- H(+) + formate <=> CO(2) + H2 in the intracellular. R09094, encoded by Dtpsy_2788 or Dtpsy_2790 or Dtpsy_2791 or Dtpsy_2797 or MetaCyc_GHOO_2372_MONOMER.
- NAD(+) + (2R,3S)-3-isopropylmalate(2-) <=> NADH(2-) + CO(2) + 4-methyl-2-oxopentanoate in the intracellular. RXN-13158.c (EC 1.1.1.85), encoded by Dtpsy_2586 or MetaCyc_GHOO_2629_MONOMER.
- CO(2) + a 3-oxo-dodecanoyl-[acp] + holo-[acyl-carrier protein] <=> a decanoyl-[acp] + a malonyl-[acp] in the intracellular. MNXR37883_i (EC 2.3.1.41), encoded by MetaCyc_GHOO_2676_MONOMER.
- H(+) + a decanoyl-[acp] + malonyl-CoA <=> CoA + CO(2) + a 3-oxo-dodecanoyl-[acp] in the intracellular. MNXR63795_i (EC 2.3.1.41), encoded by MetaCyc_GHOO_544_MONOMER or MetaCyc_GHOO_2676_MONOMER.
- H(+) + NADPH + a 3-oxo-dodecanoyl-[acp] <=> a (R)-3-hydroxydodecanoyl-[acp] + NADP(+) in the intracellular. MNXR23874_i (EC 1.1.1.100), encoded by MetaCyc_GHOO_2674_MONOMER.
- H2O + a trans dodec-2-enoyl-[acp] <=> a (R)-3-hydroxydodecanoyl-[acp] in the intracellular. MNXR23875_i (EC 4.2.1.59), no gene assigned.
- H(+) + trans-hexadec-2-enal + NADPH <=> NADP(+) + hexadecanal in the intracellular. hexadecanal:NADP+ delta2-oxidoreductase (EC 1.3.1.27), encoded by MetaCyc_GHOO_749_MONOMER.
- H(+) + a 3-oxo-cis-Δ7-tetradecenoyl-[acp] + NADPH <=> a 3R-hydroxy cis Δ7-tetradecenoyl-[acp] + NADP(+) in the intracellular. MNXR20965_i (EC 1.1.1.100), encoded by MetaCyc_GHOO_2674_MONOMER.
- a 3R-hydroxy cis Δ7-tetradecenoyl-[acp] <=> a trans-Δ3-cis-Δ7-tetradecenoyl-[acp] + H2O in the intracellular. MNXR20966_i (EC 4.2.1.59), no gene assigned.
- H(+) + a trans-Δ3-cis-Δ7-tetradecenoyl-[acp] + NADPH <=> a cis-Δ7-tetradecenoyl-[acp] + NADP(+) in the intracellular. MNXR20967_i (EC 1.3.1.10), no gene assigned.
- a 3-oxo-cis-Δ9-hexadecenoyl-[acp] + CO(2) + holo-[acyl-carrier protein] <=> a cis-Δ7-tetradecenoyl-[acp] + a malonyl-[acp] in the intracellular. MNXR37316_i (EC 2.3.1.41), encoded by MetaCyc_GHOO_2676_MONOMER.
- a 3-oxo-petroslinoyl-[acp] + CO(2) + holo-[acyl-carrier protein] <=> a Δ4-hexadecenoyl-[acp] + a malonyl-[acp] in the intracellular. MNXR37790_i, no gene assigned.
- a cis-delta19-C38:1-[acp] + a malonyl-[acp] <=> a cis-delta21-3-oxo-C40:1-[acp] + CO(2) + holo-[acyl-carrier protein] in the intracellular. MNXR64018_i (EC 2.3.1.41), encoded by MetaCyc_GHOO_2676_MONOMER.
- H(+) + a cis-delta21-3-oxo-C40:1-[acp] + NADPH <=> a cis-delta21-3-hydroxyC40:1-[acp] + NADP(+) in the intracellular. MNXR64043_i (EC 1.1.1.100), encoded by MetaCyc_GHOO_2674_MONOMER.
- H(+) + a cis-delta5-3-oxo-C24:1-[acp] + NADPH <=> a cis-delta5-3-hydroxyC24:1-[acp] + NADP(+) in the intracellular. MNXR64080_i (EC 1.1.1.100), no gene assigned.
- H(+) + a cis,cis-delta5,17-3-oxo-C36:2-[acp] + NADPH <=> a cis,cis-delta5,17-3-hydroxyC36:2[acp] + NADP(+) in the intracellular. MNXR64058_i (EC 1.1.1.100), encoded by MetaCyc_GHOO_2674_MONOMER.
- H(+) + a cis,cis-delta7,25-3-oxo-C44:2-[acp] + NADPH <=> a cis,cis-delta7,25-3-hydroxyC44:2-[acp] + NADP(+) in the intracellular. MNXR64056_i (EC 1.1.1.100), encoded by MetaCyc_GHOO_2674_MONOMER.
- H(+) + a cis,cis-delta19,31-3-oxo-C50:2-[acp] + NADPH <=> a cis,cis-delta19,31-3-hydroxyC50:2-[acp] + NADP(+) in the intracellular. MNXR64091_i (EC 1.1.1.100), encoded by MetaCyc_GHOO_2674_MONOMER.
- H(+) + a 2-alkenal + NADPH <=> an n-alkanal + NADP(+) in the intracellular. n-alkanal:NADP+ 2-oxidoreductase (EC 1.3.1.74), encoded by MetaCyc_GHOO_749_MONOMER.
- H(+) + a cis,cis-delta17,35-3-oxo-C54:2-[acp] + NADPH <=> a cis,cis-delta17,35-3-hydroxyC54:2-[acp] + NADP(+) in the intracellular. MNXR64025_i (EC 1.1.1.100), encoded by MetaCyc_GHOO_2674_MONOMER.
- H(+) + NADPH + a 3-oxo-docosapentaenoyl [acp] <=> NADP(+) + 3R-hydroxy-docosapentaenoyl [acp] in the intracellular. MNXR62742_i (EC 1.1.1.100), no gene assigned.
- H(+) + NADPH + a 3-oxo-decanoyl-[acp] <=> NADP(+) + an (R)-3-hydroxydecanoyl-[acp] in the intracellular. MNXR23871_i (EC 1.1.1.100), encoded by MetaCyc_GHOO_2674_MONOMER.
- H2O + a trans-Δ2-decenoyl-[acp] <=> an (R)-3-hydroxydecanoyl-[acp] in the intracellular. MNXR20342_i (EC 4.2.1.59), encoded by MetaCyc_GHOO_543_MONOMER.
- H(+) + a cis,cis-delta11,29-3-oxo-C48:2-[acp] + NADPH <=> a cis,cis-delta11,29-3-hydroxy C48:2-[acp] + NADP(+) in the intracellular. MNXR64085_i (EC 1.1.1.100), encoded by MetaCyc_GHOO_2674_MONOMER.
- H(+) + NADPH + 3-[(3aS,4S,7aS)-7a-methyl-1,5-dioxo-octahydro-1H-inden-4-yl]propanoyl-CoA <=> 5-hydroxy-3-[(3aS,4S,5R,7aS)-7a-methyl-1,5-dioxo-octahydro-1H-inden-4-yl]propanoyl-CoA + NADP(+) in the intracellular. MNXR22342_i (EC 1.1.1.145), no gene assigned.
- AH2 + (2E)-3-[(3aS,4S,5R,7aS)-5-hydroxy-7a-methyl-1-oxo-octahydro-1H-inden-4-yl]prop-2-enoyl-CoA <=> 5-hydroxy-3-[(3aS,4S,5R,7aS)-7a-methyl-1,5-dioxo-octahydro-1H-inden-4-yl]propanoyl-CoA + an oxidized electron acceptor in the intracellular. MNXR62680_i (EC 1.3.99.-), encoded by MetaCyc_GHOO_3066_MONOMER.
- AH2 + fumarate(2-) <=> succinate(2-) + an oxidized electron acceptor in the intracellular. succinate:acceptor oxidoreductase (EC 1.3.99.1), encoded by Dtpsy_2283 or Dtpsy_2284 or Dtpsy_2285 or Dtpsy_2286 or MetaCyc_GHOO_2854_MONOMER or MetaCyc_GHOO_2327_MONOMER.
- 2 H(+) + 2-iminoacetate + 5'-deoxyadenosine + L-methionine zwitterion + 4-methylphenol + an oxidized electron acceptor <=> S-adenosyl-L-methionine + AH2 + L-tyrosine zwitterion in the intracellular. MNXR57578_i (EC 4.1.99.19), no gene assigned.
- H(+) + formate + an oxidized electron acceptor <=> CO(2) + AH2 in the intracellular. formate:acceptor oxidoreductase (EC 1.1.99.33), encoded by MetaCyc_GHOO_2831_MONOMER or MetaCyc_GHOO_2833_MONOMER or MetaCyc_GHOO_2842_MONOMER.
- pyruvate + AH2 <=> (S)-lactate + an oxidized electron acceptor in the intracellular. MNXR62000_i, encoded by MetaCyc_GHOO_2524_MONOMER.
- AH2 + poly(sulfide) macromolecule <=> poly(sulfide) macromolecule + hydrogen sulfide + an oxidized electron acceptor in the intracellular. MNXR63485_i (EC 1.97.1.3), encoded by MetaCyc_GHOO_1448_MONOMER.
- H(+) + poly(sulfide) macromolecule <=> elemental sulfur + hydrogen sulfide in the intracellular. MNXR37787_i, no gene assigned.
- elemental sulfur + glutathione <=> S-sulfanylglutathionate(1-) in the intracellular. MNXR24790_i, no gene assigned.
- 2 H(+) + 2 S-sulfanylglutathionate(1-) <=> bisorganyltrisulfane + hydrogen sulfide in the intracellular. MNXR37333_i, no gene assigned.
- 2 5'-deoxyadenosine + 2 L-methionine zwitterion + a [lipoyl-carrier protein] N6-lipoyl-L-lysine <=> 2 S-adenosyl-L-methionine + a [lipoyl-carrier protein] N6-octanoyl-L-lysine + 2 hydrogen sulfide in the intracellular. MNXR63990_i (EC 2.8.1.8), encoded by MetaCyc_GHOO_293_MONOMER.
- an octanoyl-[acp] + lipoylprotein <=> a [lipoyl-carrier protein] N6-octanoyl-L-lysine + holo-[acyl-carrier protein] in the intracellular. MNXR63989_i (EC 2.3.1.181), encoded by MetaCyc_GHOO_294_MONOMER.
- ATP + octanoate + lipoylprotein <=> diphosphate(3-) + AMP + a [lipoyl-carrier protein] N6-octanoyl-L-lysine in the intracellular. MNXR63877_i, no gene assigned.
- H(+) + MoO2-molybdopterin cofactor + GTP <=> diphosphate(3-) + Mo(VI)-molybdopterin guanine dinucleotide in the intracellular. MNXR63860_i (EC 2.7.7.77), encoded by MetaCyc_GHOO_2600_MONOMER.
- diphosphate(3-) + AMP + 3-[(3aS,4S,7aS)-7a-methyl-1,5-dioxo-octahydro-1H-inden-4-yl]propanoyl-CoA <=> CoA + ATP + 9,17-dioxo-1,2,3,4,10,19-hexanorandrostan-5-oate in the intracellular. MNXR22341_i (EC 6.2.1.3), encoded by MetaCyc_GHOO_2059_MONOMER.
- diphosphate(3-) + AMP + a 3-methyl-branched 2,3,4-saturated fatty acyl-CoA <=> CoA + ATP + a 3-methyl-branched 2,3,4-saturated fatty acid in the intracellular. MNXR64141_i (EC 6.2.1.-), encoded by MetaCyc_GHOO_2059_MONOMER.
- 2 H(+) + diphosphate(3-) + AMP + a [tRNAIle2]-2-lysidine34 <=> a [tRNAIle2]-cytidine34 + ATP + L-lysinium(1+) in the intracellular. MNXR63196_i (EC 6.3.4.19), encoded by MetaCyc_GHOO_2122_MONOMER.
- 2-oxoglutarate + L-lysinium(1+) <=> allysine zwitterion + L-glutamate in the intracellular. L-Lysine:2-oxoglutarate 6-aminotransferase (EC 2.6.1.36), encoded by MetaCyc_GHOO_2472_MONOMER.
- H(+) + 2-oxoglutarate + an aminated amine donor <=> L-glutamate + a deaminated amine donor in the intracellular. MNXR62712_i (EC 2.6.1.-), no gene assigned.
- 3 H(+) + NH4(+) + 2 reduced ferredoxin + 2-oxoglutarate <=> 2 oxidized ferredoxin + H2O + L-glutamate in the intracellular. L-glutamate:ferredoxin oxidoreductase (deaminating) (EC 1.4.7.1), encoded by MetaCyc_GHOO_712_MONOMER or MetaCyc_GHOO_711_MONOMER.
- CO(2) + reduced ferredoxin + indol-3-ylacetyl-CoA(4-) <=> CoA + oxidized ferredoxin + 3-(indol-3-yl)pyruvate in the intracellular. 3-(indol-3-yl)pyruvate:ferredoxin oxidoreductase (decarboxylating,CoA-indole-acetylating) (EC 1.2.7.8), encoded by MetaCyc_GHOO_3423_MONOMER.
- CO(2) + 2 reduced ferredoxin + succinyl-CoA <=> CoA + 2 oxidized ferredoxin + 2-oxoglutarate in the intracellular. MNXR61480_i (EC 1.2.7.3), no gene assigned.
- (R)-2-hydroxyglutarate + an oxidized electron acceptor <=> 2-oxoglutarate + AH2 in the intracellular. (S)-2-hydroxyglutarate:acceptor 2-oxidoreductase (EC 1.1.99.2), encoded by MetaCyc_GHOO_1676_MONOMER.
- H2O + hydroxylamine + an oxidized electron acceptor <=> NH4(+) + AH2 + dioxygen in the intracellular. ammonia monooxygenase (EC 1.14.99.39), no gene assigned.
- 2 H2O + linoleate + an oxidized electron acceptor <=> AH2 + oleate + dioxygen in the intracellular. MNXR58323_i (EC 1.14.19.-, 1.14.19.6), encoded by MetaCyc_GHOO_2768_MONOMER.
- H2O + 3-demethylubiquinol-8 + an oxidized electron acceptor <=> 5-methoxy-2-methyl-3-octaprenylhydroquinone + AH2 + dioxygen in the intracellular. MNXR62055_i (EC 1.14.-.-), encoded by MetaCyc_GHOO_72_MONOMER.
- H(+) + 5-methoxy-2-methyl-3-octaprenylhydroquinone + S-adenosyl-L-homocysteine <=> S-adenosyl-L-methionine + 6-methoxy-2-octaprenylhydroquinone in the intracellular. MNXR36762_i (EC 2.1.1.201), encoded by MetaCyc_GHOO_800_MONOMER.
- H2O + NADP(+) + 6-methoxy-2-octaprenylhydroquinone <=> H(+) + 2-methoxy-6-(all-trans-octaprenyl)phenol + dioxygen + NADPH in the intracellular. MNXR36761_i (EC 1.14.13.-), encoded by MetaCyc_GHOO_72_MONOMER.
- 4 H(+) + 2 H2O + 2 L-glutamine residue <=> 4 H(+) + 2 an ubiquinol + dioxygen in the intracellular. MNXR63906_i (EC 1.10.3.-), encoded by MetaCyc_GHOO_2307_MONOMER.
- (S)-dihydroorotate + L-glutamine residue <=> an ubiquinol + orotate in the intracellular. MNXR63948_i (EC 1.3.5.2, 1.3.99.11), encoded by MetaCyc_GHOO_1680_MONOMER.
- L-glutamine residue + sn-glycerol 3-phosphate(2-) <=> an ubiquinol + glycerone phosphate in the intracellular. MNXR63900_i (EC 1.1.5.3), encoded by MetaCyc_GHOO_383_MONOMER.
- 5 H(+) + 2 H2O + 2 L-glutamine residue <=> 5 H(+) + 2 an ubiquinol + dioxygen in the intracellular. MNXR62587_i (EC 1.10.3.10, 1.10.3.11), encoded by MetaCyc_GHOO_2307_MONOMER.
- a reduced electron-transfer flavoprotein + L-glutamine residue <=> an ubiquinol + an oxidized electron-transfer flavoprotein in the intracellular. MNXR61470_i (EC 1.5.5.1), encoded by MetaCyc_GHOO_1781_MONOMER.
- 5 H(+) + NADH(2-) + L-glutamine residue <=> 4 H(+) + an ubiquinol + NAD(+) in the intracellular. MNXR62045_i (EC 1.6.5.3), encoded by MetaCyc_GHOO_880_MONOMER or MetaCyc_GHOO_886_MONOMER or MetaCyc_GHOO_889_MONOMER or MetaCyc_GHOO_890_MONOMER.
- H(+) + NADH(2-) + L-glutamine residue <=> an ubiquinol + NAD(+) in the intracellular. MNXR63912_i (EC 1.6.5.3, 1.6.5.9), encoded by MetaCyc_GHOO_880_MONOMER or MetaCyc_GHOO_886_MONOMER or MetaCyc_GHOO_889_MONOMER.
- 2 a reduced c-type cytochrome + L-glutamine residue <=> an ubiquinol + 2 ferricytochrome c in the intracellular. MNXR61449_i (EC 1.10.2.2), encoded by MetaCyc_GHOO_163_MONOMER or MetaCyc_GHOO_754_MONOMER.
- nitrite + H2O + L-glutamine residue <=> an ubiquinol + nitrate in the intracellular. MNXR63940_i (EC 1.7.99.4), encoded by MetaCyc_GHOO_429_MONOMER or MetaCyc_GHOO_430_MONOMER or MetaCyc_GHOO_432_MONOMER.
- succinate(2-) + L-glutamine residue <=> an ubiquinol + fumarate(2-) in the intracellular. MNXR64189_i (EC 1.3.5.1), encoded by MetaCyc_GHOO_2325_MONOMER or MetaCyc_GHOO_2328_MONOMER.
- 8 H(+) + 2 H2O + 2 L-glutamine residue <=> 8 H(+) + 2 an ubiquinol + dioxygen in the intracellular. MNXR63907_i (EC 1.10.3.10), encoded by MetaCyc_GHOO_2307_MONOMER or MetaCyc_GHOO_2309_MONOMER or MetaCyc_GHOO_2310_MONOMER.
- H(+) + an ubiquinol + S-adenosyl-L-homocysteine <=> S-adenosyl-L-methionine + a demethylated ubiquinol in the intracellular. MNXR21696_i (EC 2.1.1.64), encoded by MetaCyc_GHOO_1422_MONOMER.
- 3 H(+) + 5'-deoxyadenosine + formate + L-methionine zwitterion + 4-amino-2-methyl-5-phosphonatomethylpyrimidine(2-) + carbon monoxide <=> S-adenosyl-L-methionine + 5-amino-1-(5-phosphonato-D-ribosyl)imidazol-3-ium in the intracellular. MNXR57577_i (EC 4.1.99.17), encoded by MetaCyc_GHOO_3018_MONOMER.
- H(+) + S-adenosyl-L-homocysteine + ubiquinol-6 <=> S-adenosyl-L-methionine + 3-demethylubiquinol-6 in the intracellular. MNXR13760_i (EC 2.1.1.64), encoded by MetaCyc_GHOO_1422_MONOMER.
- H(+) + S-adenosyl-L-homocysteine + menaquinol-8 <=> S-adenosyl-L-methionine + 2-demethylmenaquinol-8 in the intracellular. MNXR710_i (EC 2.1.1.163), encoded by MetaCyc_GHOO_800_MONOMER.
- precorrin-7: C44H52N4O14 + S-adenosyl-L-methionine <=> precorrin-8X(7-) + S-adenosyl-L-homocysteine + 2 H(+) in the intracellular. RXN-13826, no gene assigned.
- H(+) + S-adenosyl-L-homocysteine + precorrin-1(8-) <=> S-adenosyl-L-methionine + uroporphyrinogen III(8-) in the intracellular. S-adenosyl-L-methionine:uroporphyrinogen-III C-methyltransferase (EC 2.1.1.107), encoded by MetaCyc_GHOO_2426_MONOMER.
- precorrin-6B + S-adenosyl-L-methionine <=> precorrin-7: C44H52N4O14 + S-adenosyl-L-homocysteine + CO(2) + 3 H(+) in the intracellular. RXN-13824, no gene assigned.
- H(+) + 5-methyluracil747 in 23S rRNA + S-adenosyl-L-homocysteine <=> uracil747 in 23S rRNA + S-adenosyl-L-methionine in the intracellular. MNXR57399_i (EC 2.1.1.189), encoded by MetaCyc_GHOO_1459_MONOMER.
- H(+) + S-adenosyl-L-homocysteine + acetate + precorrin-6A <=> precorrin-5(8-) + S-adenosyl-L-methionine + H2O in the intracellular. MNXR32316_i (EC 2.1.1.152), no gene assigned.
- S-adenosyl-L-homocysteine + a protein c-terminal s-farnesyl-l-cysteine methyl ester <=> S-adenosyl-L-methionine + a protein c-terminal S-farnesyl-L-cysteine in the intracellular. MNXR19339_i (EC 2.1.1.100), encoded by MetaCyc_GHOO_2227_MONOMER.
- a peptide + a protein c-terminal S-farnesyl-L-cysteine <=> a protein S-farnesyl-L-cysteine in the intracellular. MNXR62447_i (EC 3.4.24.84), encoded by MetaCyc_GHOO_2739_MONOMER.
- H(+) + 2 S-adenosyl-L-homocysteine + precorrin-2(7-) <=> 2 S-adenosyl-L-methionine + uroporphyrinogen III(8-) in the intracellular. MNXR5286_i (EC 2.1.1.107), encoded by MetaCyc_GHOO_2426_MONOMER.
- H(+) + S-adenosyl-L-homocysteine + a phospholipid cyclopropane fatty acid <=> a phospholipid olefinic fatty acid + S-adenosyl-L-methionine in the intracellular. S-Adenosyl-L-methionine:unsaturated-phospholipid methyltransferase (cyclizing) (EC 2.1.1.79), encoded by MetaCyc_GHOO_453_MONOMER or MetaCyc_GHOO_2439_MONOMER.
- 2 H(+) + precorrin-4(8-) + S-adenosyl-L-homocysteine <=> S-adenosyl-L-methionine + precorrin-3B in the intracellular. MNXR36765_i (EC 2.1.1.131), no gene assigned.
- H2O + NAD(+) + precorrin-3B <=> H(+) + NADH(2-) + precorrin-3A(7-) + dioxygen in the intracellular. MNXR37261_i (EC 1.14.13.83), no gene assigned.
- 3 H(+) + 2 NADH(2-) + L-histidine zwitterion <=> L-histidinol(1+) + H2O + 2 NAD(+) in the intracellular. L-Histidinol:NAD+ oxidoreductase (EC 1.1.1.23), encoded by Dtpsy_0727 or MetaCyc_GHOO_729_MONOMER.
- 2 H(+) + NADH(2-) + urate <=> 9H-xanthine + H2O + NAD(+) in the intracellular. MNXR26379_i (EC 1.17.1.4), encoded by MetaCyc_GHOO_2491_MONOMER or MetaCyc_GHOO_2492_MONOMER.
- H2O + NAD(+) + a primary alcohol <=> H(+) + NADH(2-) + alkyl hydroperoxide in the intracellular. MNXR62107_i (EC 1.8.1.-), encoded by MetaCyc_GHOO_2410_MONOMER.
- [protein]-disulfide + H2O + a primary alcohol <=> alkyl hydroperoxide + 2 peptidyl-cysteine in the intracellular. MNXR61450_i (EC 1.11.1.15), encoded by MetaCyc_GHOO_2411_MONOMER.
- thioredoxin + alkyl hydroperoxide <=> thioredoxin disulfide + H2O + a primary alcohol in the intracellular. MNXR63926_i (EC 1.11.1.15), encoded by MetaCyc_GHOO_2411_MONOMER.
- a primary alcohol + phosphate <=> phosphate monoester (0) + H2O in the intracellular. phosphate-monoester phosphohydrolase (EC 3.1.3.1, 3.1.3.2), encoded by MetaCyc_GHOO_1087_MONOMER or MetaCyc_GHOO_2951_MONOMER.
- H2O + glycerol 1-phosphodiester <=> H(+) + sn-glycerol 3-phosphate(2-) + a primary alcohol in the intracellular. Glycerophosphodiester glycerophosphohydrolase (EC 3.1.4.46), encoded by MetaCyc_GHOO_2800_MONOMER or MetaCyc_GHOO_791_MONOMER.
- H2O + an oxidized flavoprotein + a primary alcohol <=> a reduced flavoprotein + A + dioxygen in the intracellular. alkane,reduced-flavoprotein:oxygen oxidoreductase (RH-hydroxylating) (EC 1.14.14.1), encoded by MetaCyc_GHOO_2622_MONOMER.
- an N-acetyl-β-D-hexosaminide + H2O <=> an N-acetyl-β-D-hexosamine + A in the intracellular. MNXR61712_i (EC 3.2.1.52), encoded by MetaCyc_GHOO_2657_MONOMER.
- 2 Fe(2+) + 2 dioxygen <=> 2 Fe(3+) + 2 superoxide in the intracellular. MNXR22215_i, no gene assigned.
- H(+) + 2 Fe(2+) + NAD(+) <=> NADH(2-) + 2 Fe(3+) in the intracellular. Fe2+:NAD+ oxidoreductase (EC 1.16.1.2, 1.16.1.7), encoded by MetaCyc_GHOO_696_MONOMER or MetaCyc_GHOO_750_MONOMER or MetaCyc_GHOO_3498_MONOMER.
- H(+) + Fe(2+) + hydrogen peroxide <=> Fe(3+) + H2O + hydroxyl in the intracellular. MNXR62621_i, no gene assigned.
- H(+) + 8-oxo-dGTP <=> dGTP(3-) + hydroxyl in the intracellular. MNXR62372_i, no gene assigned.
- H(+) + 8-oxo-GTP <=> GTP + hydroxyl in the intracellular. MNXR62371_i, no gene assigned.
- H2O + dGTP(3-) + an oxidized flavodoxin <=> a reduced flavodoxin + GTP in the intracellular. MNXR24366_i, no gene assigned.
- H2O + dCTP(3-) + an oxidized flavodoxin <=> a reduced flavodoxin + CTP(3-) in the intracellular. MNXR24363_i, no gene assigned.
- H2O + an oxidized flavodoxin + dUTP(3-) <=> UTP (3-) + a reduced flavodoxin in the intracellular. MNXR24364_i, no gene assigned.
- H2O + dATP + an oxidized flavodoxin <=> ATP + a reduced flavodoxin in the intracellular. MNXR24365_i, no gene assigned.
- diphosphate(3-) + a uridylylated PII protein <=> a PII protein + UTP (3-) in the intracellular. MNXR24870_i (EC 2.7.7.59), encoded by MetaCyc_GHOO_1608_MONOMER.
- H(+) + a 1,2-diacylglycerol-3-phosphate + CTP(3-) <=> diphosphate(3-) + a CDP-2,3,4-saturated-diacylglycerol in the intracellular. MNXR63932_i (EC 2.7.7.41), encoded by MetaCyc_GHOO_1252_MONOMER.
- diphosphate(3-) + a carboxy-adenylated-[ThiS sulfur-carrier protein] <=> a ThiS sulfur-carrier protein + ATP in the intracellular. MNXR24017_i (EC 2.7.7.73), no gene assigned.
- 2-iminoacetate + 1-deoxy-D-xylulose 5-phosphate(2-) + a thiocarboxy-adenylated-[ThiS-Protein] <=> a ThiS sulfur-carrier protein + 2 H2O + (R,Z)- 2-(2-carboxy-4-methylthiazol-5(2H)-ylidene)ethyl phosphate in the intracellular. MNXR24802_i (EC 2.8.1.10), encoded by MetaCyc_GHOO_1970_MONOMER.
- 2 H(+) + 2-Methyl-4-amino-5-hydroxymethylpyrimidine diphosphate + (R,Z)- 2-(2-carboxy-4-methylthiazol-5(2H)-ylidene)ethyl phosphate <=> diphosphate(3-) + CO(2) + thiamine(1+) monophosphate(2-) in the intracellular. MNXR62641_i (EC 2.5.1.3), encoded by MetaCyc_GHOO_1971_MONOMER.
- H(+) + a butyryl-[acp] + malonyl-CoA <=> CoA + CO(2) + a 3-oxo-hexanoyl-[acp] in the intracellular. MNXR63792_i (EC 2.3.1.41), encoded by MetaCyc_GHOO_544_MONOMER or MetaCyc_GHOO_2676_MONOMER.
- CO(2) + a 3-oxo-hexanoyl-[acp] + holo-[acyl-carrier protein] <=> a butyryl-[acp] + a malonyl-[acp] in the intracellular. MNXR37880_i (EC 2.3.1.41), encoded by MetaCyc_GHOO_2676_MONOMER.
- H(+) + NADH(2-) + a crotonyl-[acp] <=> a butyryl-[acp] + NAD(+) in the intracellular. MNXR23948_i (EC 1.3.1.9), no gene assigned.
- 5,6,7,8-tetrahydrobiopterin + NAD(+) <=> H(+) + NADH(2-) + 7,8-dihydrobiopterin in the intracellular. MNXR37719_i (EC 1.5.1.-), no gene assigned.
- 4a-hydroxytetrahydrobiopterin <=> H2O + 7,8-dihydrobiopterin in the intracellular. MNXR37718_i (EC 4.2.1.96), encoded by MetaCyc_GHOO_2740_MONOMER.
- H(+) + NADH(2-) + 3,22-dioxochol-4-en-24-oyl-CoA <=> NAD(+) + 22-hydroxy-3-oxochol-4-en-24-oyl-CoA in the intracellular. MNXR22324_i (EC 1.1.1.35), encoded by MetaCyc_GHOO_575_MONOMER or MetaCyc_GHOO_2053_MONOMER or MetaCyc_GHOO_3068_MONOMER.
- H(+) + NADH(2-) + acetoacetyl-CoA <=> (S)-3-hydroxybutanoyl-CoA(4-) + NAD(+) in the intracellular. MNXR62429_i (EC 1.1.1.35), encoded by MetaCyc_GHOO_575_MONOMER or MetaCyc_GHOO_2053_MONOMER or MetaCyc_GHOO_3068_MONOMER.
- H(+) + NADPH + acetoacetyl-CoA <=> (S)-3-hydroxybutanoyl-CoA(4-) + NADP(+) in the intracellular. MNXR61626_i (EC 1.1.1.157), encoded by MetaCyc_GHOO_478_MONOMER or MetaCyc_GHOO_1973_MONOMER.
- H(+) + a 3-oxo-cis-Δ9-hexadecenoyl-[acp] + NADPH <=> a 3R-hydroxy cis Δ9-hexadecenoyl-[acp] + NADP(+) in the intracellular. MNXR20969_i (EC 1.1.1.100), no gene assigned.
- a 3R-hydroxy cis Δ9-hexadecenoyl-[acp] <=> a trans-Δ3-cis-Δ9-hexadecenoyl-[acp] + H2O in the intracellular. MNXR20970_i (EC 4.2.1.59), no gene assigned.
- H(+) + a trans-Δ3-cis-Δ9-hexadecenoyl-[acp] + NADPH <=> NADP(+) + a palmitoleoyl-[acp] in the intracellular. MNXR20971_i (EC 1.3.1.10), no gene assigned.
- H2O + a palmitoleoyl-[acp] <=> H(+) + holo-[acyl-carrier protein] + palmitoleate in the intracellular. MNXR37888_i (EC 3.1.2.14), no gene assigned.
- a palmitoyl-[acp] + a malonyl-[acp] <=> a 3-oxo-stearoyl-[acp] + CO(2) + holo-[acyl-carrier protein] in the intracellular. RXN3O-1803, encoded by MetaCyc_GHOO_2676_MONOMER.
- H(+) + a palmitoyl-[acp] + malonyl-CoA <=> a 3-oxo-stearoyl-[acp] + CoA + CO(2) in the intracellular. MNXR63788_i (EC 2.3.1.41), encoded by MetaCyc_GHOO_544_MONOMER or MetaCyc_GHOO_2676_MONOMER.
- H(+) + a 3-oxo-stearoyl-[acp] + NADPH <=> a (R)-3-hydroxystearoyl-[acp] + NADP(+) in the intracellular. MNXR23932_i (EC 1.1.1.100), no gene assigned.
- a trans-octadec-2-enoyl-[acp] + H2O <=> a (R)-3-hydroxystearoyl-[acp] in the intracellular. MNXR23933_i (EC 4.2.1.59), no gene assigned.
- H(+) + NADPH + acryloyl-CoA(4-) <=> NADP(+) + propanoyl-CoA in the intracellular. MNXR63690_i (EC 1.3.1.84), encoded by MetaCyc_GHOO_1856_MONOMER.
- H(+) + NADH(2-) + propanoyl-CoA <=> CoA + NAD(+) + propanal in the intracellular. MNXR62675_i (EC 1.2.1.-), no gene assigned.
- H(+) + NADH(2-) + 2-methylacetoacetyl-CoA(4-) <=> 2-methyl-3-hydroxybutyryl-CoA + NAD(+) in the intracellular. MNXR61443_i (EC 1.1.1.178), encoded by MetaCyc_GHOO_123_MONOMER.
- H2O + 2-methylbut-2-enoyl-CoA <=> 2-methyl-3-hydroxybutyryl-CoA in the intracellular. MNXR64201_i (EC 4.2.1.17), encoded by MetaCyc_GHOO_80_MONOMER or MetaCyc_GHOO_124_MONOMER or MetaCyc_GHOO_140_MONOMER or MetaCyc_GHOO_579_MONOMER or MetaCyc_GHOO_1003_MONOMER or MetaCyc_GHOO_1729_MONOMER or MetaCyc_GHOO_1974_MONOMER or MetaCyc_GHOO_2343_MONOMER or MetaCyc_GHOO_2979_MONOMER or MetaCyc_GHOO_3064_MONOMER or MetaCyc_GHOO_3090_MONOMER.
- H(+) + NADH(2-) + 3-[(3aS,4S,5R,7aS)-5-hydroxy-7a-methyl-1-oxo-octahydro-1H-inden-4-yl]-3-oxopropanoyl-CoA <=> NAD(+) + 3-[(3aS,4S,5R,7aS)-5-hydroxy-7a-methyl-1-oxo-octahydro-1H-inden-4-yl]-3-hydroxypropanoyl-CoA in the intracellular. MNXR22345_i (EC 1.1.1.35), encoded by MetaCyc_GHOO_575_MONOMER or MetaCyc_GHOO_2053_MONOMER or MetaCyc_GHOO_3068_MONOMER.
- H2O + (2E)-3-[(3aS,4S,5R,7aS)-5-hydroxy-7a-methyl-1-oxo-octahydro-1H-inden-4-yl]prop-2-enoyl-CoA <=> 3-[(3aS,4S,5R,7aS)-5-hydroxy-7a-methyl-1-oxo-octahydro-1H-inden-4-yl]-3-hydroxypropanoyl-CoA in the intracellular. MNXR22344_i (EC 4.2.1.-), no gene assigned.
- H(+) + NADH(2-) + 4-hydroxybenzoyl-acetyl-CoA <=> 3-(4-hydroxyphenyl)-3-hydroxy-propionyl-CoA + NAD(+) in the intracellular. MNXR21331_i (EC 1.1.1.35), encoded by MetaCyc_GHOO_575_MONOMER or MetaCyc_GHOO_2053_MONOMER or MetaCyc_GHOO_3068_MONOMER.
- H2O + 4-coumaroyl-CoA <=> 3-(4-hydroxyphenyl)-3-hydroxy-propionyl-CoA in the intracellular. MNXR21330_i (EC 4.2.1.17), encoded by MetaCyc_GHOO_80_MONOMER or MetaCyc_GHOO_124_MONOMER or MetaCyc_GHOO_140_MONOMER or MetaCyc_GHOO_579_MONOMER or MetaCyc_GHOO_1003_MONOMER or MetaCyc_GHOO_1729_MONOMER or MetaCyc_GHOO_1974_MONOMER or MetaCyc_GHOO_2343_MONOMER or MetaCyc_GHOO_2979_MONOMER or MetaCyc_GHOO_3064_MONOMER or MetaCyc_GHOO_3090_MONOMER.
- CoA + (S)-3-methyl-2-oxovalerate + NAD(+) <=> NADH(2-) + CO(2) + 2-methylbutanoyl-CoA in the intracellular. (S)-3-methyl-2-oxopentanoate:NAD+ 2-oxidoreductase (CoA-methylbutanoylating) (EC 1.2.1.-, 1.2.1.25), encoded by MetaCyc_GHOO_1160_MONOMER.
- 2-methylbutanoyl-CoA + an [apo BCAA dehydrogenase E2 protein] N6-dihydrolipoyl-L-lysine <=> [lipoamide acyltransferase] N6-S-[2-methylbutanoyl]dihydrolipoyl-L-lysine + CoA in the intracellular. MNXR37192_i (EC 2.3.1.168), no gene assigned.
- (S)-3-methyl-2-oxovalerate + an [apo BCAA dehydrogenase E2 protein] N6-lipoyl-L-lysine <=> [lipoamide acyltransferase] N6-S-[2-methylbutanoyl]dihydrolipoyl-L-lysine + CO(2) in the intracellular. MNXR20554_i (EC 1.2.4.4), no gene assigned.
- glycine + a [glycine-cleavage complex H protein] N6-lipoyl-L-lysine <=> a [glycine-cleavage complex H protein] N6-aminomethyldihydrolipoyl-L-lysine + CO(2) in the intracellular. MNXR20389_i (EC 1.4.4.2), no gene assigned.